Rhodoluna (celawson87/reverseEcology): Glycine, serine and threonine metabolism
Organism: an organism or community that the file does not name
14 reactions and 16 genes.
The model file names no subsystems; reactions are grouped by the subsystem or pathway that their identifiers have in BiGG, VMH, KEGG or MetaCyc, so a group may be only a fragment of its pathway.

1. L-Homoserine:NADP+ oxidoreductase (rxn01302_c), EC 1.1.1.3
   NADP + L-Homoserine <=> NADPH + H+ + L-Aspartate4-semialdehyde  (cytosol)
   Genes: Rhodoluna_CDS_1774

2. L-Homoserine:NAD+ oxidoreductase (rxn01301_c), EC 1.1.1.3
   NAD + L-Homoserine <=> NADH + H+ + L-Aspartate4-semialdehyde  (cytosol)
   Genes: Rhodoluna_CDS_1774

3. 3-Phospho-D-glycerate:NAD+ 2-oxidoreductase (rxn01101_c), EC 1.1.1.95
   NAD + 3-Phosphoglycerate <=> NADH + H+ + 3-Phosphonooxypyruvate  (cytosol)
   Genes: Rhodoluna_CDS_1989 or Rhodoluna_CDS_2424

4. 3-Phosphoserine:2-oxoglutarate aminotransferase (rxn02914_c), EC 2.6.1.52
   2-Oxoglutarate + phosphoserine <=> L-Glutamate + 3-Phosphonooxypyruvate  (cytosol)
   Genes: Rhodoluna_CDS_2384

5. ATP:L-homoserine O-phosphotransferase (rxn01300_c), EC 2.7.1.39
   ATP + L-Homoserine <=> ADP + O-Phospho-L-homoserine  (cytosol)
   Genes: Rhodoluna_CDS_1776

6. O-Phospho-L-homoserine phospho-lyase (adding water) (rxn01069_c), EC 4.2.3.1, 4.2.99.2
   H2O + O-Phospho-L-homoserine => Phosphate + H+ + L-Threonine  (cytosol)
   Genes: Rhodoluna_CDS_1775

7. L-Threonine acetaldehyde-lyase (rxn00541_c), EC 4.1.2.5
   L-Threonine <=> Glycine + Acetaldehyde  (cytosol)
   Genes: Rhodoluna_CDS_1650

8. 5,10-Methylenetetrahydrofolate:glycine hydroxymethyltransferase (rxn00692_c), EC 2.1.2.1
   H2O + Glycine + 5-10-Methylenetetrahydrofolate <=> L-Serine + Tetrahydrofolate  (cytosol)
   Genes: Rhodoluna_CDS_2518

9. L-Serine hydro-lyase (adding indoleglycerol-phosphate) (rxn01964_c), EC 4.2.1.20
   L-Serine + Indoleglycerol phosphate => H2O + L-Tryptophan + Glyceraldehyde3-phosphate  (cytosol)
   Genes: Rhodoluna_CDS_2114 and Rhodoluna_CDS_2113

10. L-threonine ammonia-lyase (rxn00737_c), EC 4.3.1.19
   L-Threonine => NH3 + 2-Oxobutyrate  (cytosol)
   Genes: Rhodoluna_CDS_2350

11. ATP:L-aspartate 4-phosphotransferase (rxn00337_c), EC 2.7.2.4
   ATP + L-Aspartate + H+ <=> ADP + 4-Phospho-L-aspartate  (cytosol)
   Genes: Rhodoluna_CDS_1679

12. L-Aspartate-4-semialdehyde:NADP+ oxidoreductase (phosphorylating) (rxn01643_c), EC 1.2.1.11
   NADPH + 4-Phospho-L-aspartate => NADP + Phosphate + L-Aspartate4-semialdehyde  (cytosol)
   Genes: Rhodoluna_CDS_1680

13. dihydrolipoylprotein:NAD+ oxidoreductase (rxn06493_c), EC 1.8.1.4
   NAD + Dihydrolipolprotein <=> NADH + H+ + Lipoylprotein  (cytosol)
   Genes: Rhodoluna_CDS_2483

14. L-O-Phosphoserine phosphohydrolase (rxn00420_c), EC 3.1.3.3
   H2O + phosphoserine => Phosphate + L-Serine + H+  (cytosol)
   Genes: Rhodoluna_CDS_1563 or Rhodoluna_CDS_2155

Genes: Rhodoluna_CDS_1650, Rhodoluna_CDS_1774, Rhodoluna_CDS_1989, Rhodoluna_CDS_2424, Rhodoluna_CDS_2350, Rhodoluna_CDS_1775, Rhodoluna_CDS_2114, Rhodoluna_CDS_2113, Rhodoluna_CDS_2384, Rhodoluna_CDS_1776, Rhodoluna_CDS_2518, Rhodoluna_CDS_1679, Rhodoluna_CDS_1680, Rhodoluna_CDS_2483, Rhodoluna_CDS_1563, Rhodoluna_CDS_2155